# Selenocompound metabolism - Arthrobacter sp. ATA002
KEGG pathway arta00450
Organism: Arthrobacter sp. ATA002 (Prokaryotes > Bacteria > Actinomycetota > Arthrobacter)
Derived from the reference map by orthology, which does not show that the pathway is active here.
Only part of this genome's gene assignments is listed here.
Class: Metabolism > Metabolism of other amino acids

Reactions
L-Selenocysteine => L-Alanine + Hydrogen selenide. L-Selenocysteine + Reduced acceptor <=> Hydrogen selenide + L-Alanine + Acceptor (R03599, EC 4.4.1.16). Catalysed by cysteine desulfurase / selenocysteine lyase: OL239_14905.
L-Selenocystathionine => Selenohomocysteine. L-Selenocystathionine + H2O <=> Selenohomocysteine + Ammonia + Pyruvate (R04941, EC 4.4.1.13). Catalysed by cysteine-S-conjugate beta-lyase: OL239_05090.
Selenite => Hydrogen selenide. Hydrogen selenide + 3 NADP+ + 3 H2O <=> Selenite + 3 NADPH + 5 H+ (R03596, EC 1.8.1.9). Catalysed by thioredoxin reductase (NADPH): trxB (OL239_01240), trxB (OL239_02360).
Methylselenic acid => Methaneselenol. 2 NADPH + 2 H+ + Methylselenic acid <=> 2 NADP+ + 2 H2O + Methaneselenol (R09372, EC 1.8.1.9). Catalysed by thioredoxin reductase (NADPH): trxB.
